One subsystem of Legionella_pneumophila_subsp._pneumophila_str._Philadelphia_1_SEED_model (yw595/SEED), a genome-scale metabolic model of Legionella pneumophila subsp. pneumophila str. Philadelphia 1: 7 reactions and 7 genes.

- H2O + NAD + D-Erythrose4-phosphate <-> NADH + 2 H+ + 4-Phosphoerythronate in the cytosol. D-erythrose 4-phosphate:NAD+ oxidoreductase (EC 1.2.1.72), encoded by peg.1474.
- NAD + 4-Phosphoerythronate <-> NADH + H+ + 2-Oxo-3-hydroxy-4-phosphobutanoate in the cytosol. 4-phospho-D-erythronate:NAD+ 2-oxidoreductase (EC 1.1.1.290), encoded by peg.1768.
- 2-Oxoglutarate + 4-(Phosphonooxy)-threonine <-> L-Glutamate + 2-Oxo-3-hydroxy-4-phosphobutanoate in the cytosol. O-Phospho-4-hydroxy-L-threonine:2-oxoglutarate aminotransferase (EC 2.6.1.52), encoded by peg.222.
- 1-deoxy-D-xylulose5-phosphate + 3-Amino-2-oxopropyl phosphate -> 2 H2O + Phosphate + 2 H+ + Pyridoxine phosphate in the cytosol. pyridoxine 5'-phosphate synthase (EC 2.6.99.2), encoded by peg.1849.
- O2 + Pyridoxine phosphate -> Pyridoxal phosphate + H2O2 in the cytosol. Pyridoxine 5-phosphate:oxygen oxidoreductase (deaminating) (EC 1.4.3.5), encoded by (peg.2179) or (peg.982).
- H2O + O2 + Pyridoxamine phosphate -> NH3 + Pyridoxal phosphate + H2O2 in the cytosol. Pyridoxamine-5'-phosphate:oxygen oxidoreductase (deaminating) (EC 1.4.3.5), encoded by (peg.2179) or (peg.982).
- NAD + 4-(Phosphonooxy)-threonine <-> NADH + H+ + 2-Amino-3-oxo-4-phosphonooxybutyrate in the cytosol. NAD-dependent threonine 4-phosphate dehydrogenase (EC 1.1.1.262), encoded by peg.1815.

Genes: peg.1474, peg.1849, peg.2179, peg.982, peg.1815, peg.1768, peg.222

Subsystem: Pyridoxin (Vitamin B6) Biosynthesis